Terpenoid backbone biosynthesis in an organism or community that the file does not name
Subsystem of BF_RA (itsamit/BovineGut), a genome-scale metabolic model of an organism or community that the file does not name. It holds 23 reactions and 20 genes.
The model file names no subsystems; reactions are grouped by the subsystem or pathway that their identifiers have in BiGG, VMH, KEGG or MetaCyc, so a group may be only a fragment of its pathway.

1. 1-Deoxy-D-xylulose-5-phosphate isomeroreductase, EC 1.1.1.267
   2-C-methyl-D-erythritol4-phosphate + NADP <-> 1-deoxy-D-xylulose5-phosphate + NADPH + H+  (c0ra)
   Genes: fig|6666666.1104744.peg.2296

2. ATP:(R)-mevalonate 5-phosphotransferase, EC 2.7.1.36
   Mevalonic acid + ATP <-> 5-phosphomevalonate + ADP + H+  (c0ra)
   Genes: fig|6666666.1104744.peg.704

3. CTP: 2-C-Methyl-D-erythritol 4-phosphate cytidylyltransferase, EC 2.7.7.60
   CTP + 2-C-methyl-D-erythritol4-phosphate <-> PPi + 4--cytidine5-diphospho-2-C-methyl-D-erythritol  (c0ra)
   Genes: fig|6666666.1104744.peg.1699 or fig|6666666.1104744.peg.3242 or fig|6666666.1104744.peg.3240

4. ATP 4 Cytidine 5 diphospho 2 C methyl D erythritol 2 phosphotransferase, EC 2.7.1.148
   4--cytidine5-diphospho-2-C-methyl-D-erythritol + ATP <-> ADP + H+ + 2-phospho-4--cytidine5-diphospho-2-C-methyl-D-erythritol  (c0ra)
   Genes: fig|6666666.1104744.peg.1896

5. 2 Phospho 4 cytidine 5 diphospho 2 C methyl D erythritol CMP lyase cyclizing, EC 4.6.1.12
   2-phospho-4--cytidine5-diphospho-2-C-methyl-D-erythritol <-> 2-C-methyl-D-erythritol2-4-cyclodiphosphate + CMP  (c0ra)
   Genes: fig|6666666.1104744.peg.3206

6. Isopentenyl-diphosphate delta3-delta2-isomerase, EC 5.3.3.2
   DMAPP -> Isopentenyldiphosphate  (c0ra)
   Genes: unknown gene

7. trans trans Farnesyl diphosphate isopentenyl diphosphate farnesyltranstransferase, EC 2.5.1.29
   Isopentenyldiphosphate + Farnesyldiphosphate -> Geranylgeranyl diphosphate + PPi + H+  (c0ra)
   Genes: fig|6666666.1104744.peg.343

8. Dimethylallyl-diphosphate:isopentenyl-diphosphate, EC 2.5.1.1
   Isopentenyldiphosphate + DMAPP <-> Geranyldiphosphate + PPi + H+  (c0ra)
   Genes: unknown genes and (fig|6666666.1104744.peg.2126)

9. Geranyl-diphosphate:isopentenyl-diphosphate geranyltrans-transferase, EC 2.5.1.10
   Isopentenyldiphosphate + Geranyldiphosphate <-> PPi + H+ + Farnesyldiphosphate  (c0ra)
   Genes: unknown genes and (fig|6666666.1104744.peg.2126)) or fig|6666666.1104744.peg.2126

10. Undecaprenyl diphosphate synthase, EC 2.5.1.31
   8 Isopentenyldiphosphate + Farnesyldiphosphate <-> Bactoprenyl diphosphate + 8 PPi + 8 H+  (c0ra)
   Genes: fig|6666666.1104744.peg.2298

11. dimethyallyl diphosphate:NADP+ oxidoreductase, EC 1.17.1.2
   1-Hydroxy-2-methyl-2-butenyl 4-diphosphate + NADPH + H+ -> DMAPP + H2O + NADP  (c0bf)
   Genes: fig|6666666.1032887.peg.3748

12. Dimethylallyl-diphosphate:isopentenyl-diphosphate, EC 2.5.1.1
   Isopentenyldiphosphate + DMAPP -> Geranyldiphosphate + PPi + H+  (c0bf)
   Genes: unknown gene and (fig|6666666.1032887.peg.3363) and unknown genes

13. Geranyl-diphosphate:isopentenyl-diphosphate geranyltrans-transferase, EC 2.5.1.10
   Isopentenyldiphosphate + Geranyldiphosphate -> PPi + H+ + Farnesyldiphosphate  (c0bf)
   Genes: unknown genes and (fig|6666666.1032887.peg.3363) and unknown gene) or fig|6666666.1032887.peg.3363

14. trans trans Farnesyl diphosphate isopentenyl diphosphate farnesyltranstransferase, EC 2.5.1.29
   Isopentenyldiphosphate + Farnesyldiphosphate -> Geranylgeranyl diphosphate + PPi + H+  (c0bf)
   Genes: fig|6666666.1032887.peg.2249

15. Undecaprenyl diphosphate synthase, EC 2.5.1.31
   8 Isopentenyldiphosphate + Farnesyldiphosphate <-> Bactoprenyl diphosphate + 8 PPi + 8 H+  (c0bf)
   Genes: fig|6666666.1032887.peg.3337

16. 1-Deoxy-D-xylulose-5-phosphate isomeroreductase, EC 1.1.1.267
   2-C-methyl-D-erythritol4-phosphate + NADP <-> 1-deoxy-D-xylulose5-phosphate + NADPH + H+  (c0bf)
   Genes: fig|6666666.1032887.peg.3339

17. 1-hydroxy-2-methyl-2-(E)-butenyl 4-diphosphate reductase (dmpp), EC 1.17.1.2
   NADH + H+ + 1-Hydroxy-2-methyl-2-butenyl 4-diphosphate -> H2O + NAD + DMAPP  (c0bf)
   Genes: fig|6666666.1032887.peg.3748

18. ATP:(R)-mevalonate 5-phosphotransferase, EC 2.7.1.36
   Mevalonic acid + ATP <-> 5-phosphomevalonate + ADP + H+  (c0bf)
   Genes: fig|6666666.1032887.peg.825 or fig|6666666.1032887.peg.1024

19. isopentenyl diphosphate NAD plus oxidoreductase, EC 1.17.1.2
   NADH + H+ + 1-Hydroxy-2-methyl-2-butenyl 4-diphosphate -> H2O + NAD + Isopentenyldiphosphate  (c0bf)
   Genes: fig|6666666.1032887.peg.3748

20. CTP: 2-C-Methyl-D-erythritol 4-phosphate cytidylyltransferase, EC 2.7.7.60
   CTP + 2-C-methyl-D-erythritol4-phosphate <-> PPi + 4--cytidine5-diphospho-2-C-methyl-D-erythritol  (c0bf)
   Genes: fig|6666666.1032887.peg.1892

21. ATP 4 Cytidine 5 diphospho 2 C methyl D erythritol 2 phosphotransferase, EC 2.7.1.148
   4--cytidine5-diphospho-2-C-methyl-D-erythritol + ATP <-> ADP + H+ + 2-phospho-4--cytidine5-diphospho-2-C-methyl-D-erythritol  (c0bf)
   Genes: fig|6666666.1032887.peg.3126

22. 2 Phospho 4 cytidine 5 diphospho 2 C methyl D erythritol CMP lyase cyclizing, EC 4.6.1.12
   2-phospho-4--cytidine5-diphospho-2-C-methyl-D-erythritol <-> 2-C-methyl-D-erythritol2-4-cyclodiphosphate + CMP  (c0bf)
   Genes: fig|6666666.1032887.peg.2467

23. isopentenyl-diphosphate:NAD(P)+ oxidoreductase, EC 1.17.1.2
   NADPH + H+ + 1-Hydroxy-2-methyl-2-butenyl 4-diphosphate -> H2O + NADP + Isopentenyldiphosphate  (c0bf)
   Genes: fig|6666666.1032887.peg.3748

Genes: fig|6666666.1104744.peg.343, fig|6666666.1104744.peg.2296, fig|6666666.1104744.peg.3206, fig|6666666.1104744.peg.1896, fig|6666666.1104744.peg.704, fig|6666666.1104744.peg.1699, fig|6666666.1104744.peg.3242, fig|6666666.1104744.peg.3240, fig|6666666.1104744.peg.2126, fig|6666666.1104744.peg.2298, fig|6666666.1032887.peg.3748, fig|6666666.1032887.peg.2249, fig|6666666.1032887.peg.3339, fig|6666666.1032887.peg.2467, fig|6666666.1032887.peg.3126, fig|6666666.1032887.peg.825, fig|6666666.1032887.peg.1024, fig|6666666.1032887.peg.1892, fig|6666666.1032887.peg.3363, fig|6666666.1032887.peg.3337